Mada85 (Talon-Jost/SynCom): glyoxylate cycle
Organism: an organism or community that the file does not name
9 reactions and 3 genes.

1. (S)-malate:NAD+ oxidoreductase (rxn00248_c0), EC 1.1.1.37
   NAD + L-Malate <=> H+ + NADH + Oxaloacetate  (cytosol)
   Genes: gnl_DSMZ_unitig_0_quiver_consensus_2477618_2478604
   KEGG R00342; MetaNetX MNXR101439

2. acetyl-CoA:oxaloacetate C-acetyltransferase (thioester-hydrolysing) (rxn00256_c0), EC 2.3.3.3, 2.3.3.16, 2.3.3.1, 4.1.3.7
   H2O + Acetyl-CoA + Oxaloacetate => H+ + CoA + Citrate  (cytosol)
   Genes: gnl_DSMZ_unitig_0_quiver_consensus_685233_686501
   KEGG R00351; MetaNetX MNXR96920

3. citrate hydroxymutase (rxn00973_c0), EC 4.2.1.3, 4.2.1.4
   Citrate <=> Isocitrate  (cytosol)
   Genes: gnl_DSMZ_unitig_0_quiver_consensus_960319_962085
   KEGG R01324; MetaNetX MNXR95384

4. isocitrate hydro-lyase (cis-aconitate-forming) (rxn01388_c0), EC 4.2.1.3, 4.2.1.4
   Isocitrate <=> H2O + cis-Aconitate  (cytosol)
   Genes: gnl_DSMZ_unitig_0_quiver_consensus_960319_962085
   KEGG R01900; MetaNetX MNXR95387

5. citrate hydro-lyase (cis-aconitate-forming) (rxn00974_c0), EC 4.2.1.3, 4.2.1.4
   Citrate <=> H2O + cis-Aconitate  (cytosol)
   Genes: gnl_DSMZ_unitig_0_quiver_consensus_960319_962085
   KEGG R01325; MetaNetX MNXR95386

6. isocitrate hydro-lyase (cis-aconitate-forming) (rxn15280_c0), EC 4.2.1.3, 4.2.1.4
   D-threo-Isocitric acid <=> H2O + cis-Aconitate  (cytosol)
   Genes: gnl_DSMZ_unitig_0_quiver_consensus_960319_962085

7. isocitrate hydro-lyase (cis-aconitate-forming) (rxn15281_c0), EC 4.2.1.3, 4.2.1.4
   D-erythro-Isocitric acid <=> H2O + cis-Aconitate  (cytosol)
   Genes: gnl_DSMZ_unitig_0_quiver_consensus_960319_962085

8. citrate hydroxymutase (rxn15171_c0), EC 4.2.1.3, 4.2.1.4
   Citrate <=> D-threo-Isocitric acid  (cytosol)
   Genes: gnl_DSMZ_unitig_0_quiver_consensus_960319_962085

9. citrate hydroxymutase (rxn15172_c0), EC 4.2.1.3, 4.2.1.4
   Citrate <=> D-erythro-Isocitric acid  (cytosol)
   Genes: gnl_DSMZ_unitig_0_quiver_consensus_960319_962085